One subsystem of 1768.39 (emmamglass/ProbioticsAndWomensHealth), a genome-scale metabolic model of Mycobacterium kansasii: 13 reactions and 24 genes.
The model file names no subsystems; reactions are grouped by the subsystem or pathway that their identifiers have in BiGG, VMH, KEGG or MetaCyc, so a group may be only a fragment of its pathway.
Gene identifiers with a prefix, such as mkn:MKAN_23530, appear to be sequence matches in KEGG and can belong to other species.

reaction | equation | compartment | EC | gene rule | PMID
Acetolactate Synthase | 2 Pyruvate + H+ → ALCTT + CO2 | cytosol | 2.2.1.6 | mkn:MKAN_23530 or mcz:BN45_70128 or mkn:MKAN_23525 or mkn:MKAN_19875 or mkn:MKAN_25710 or mkn:MKAN_11705 or mkn:MKAN_16720 or mkn:MKAN_03030 or mkn:MKAN_00315 | -
2,3-Dihydroxy-3-Methylbutanoate:Nadp+ Oxidoreductase (Isomerizing) | NADPH + H+ + ALCTT ⇌ 2,3-Dihydroxy-isovalerate + NADP | cytosol | 1.1.1.86 | mkn:MKAN_23535 | -
2,3-Dihydroxy-3-methylbutanoate hydro-lyase | 2,3-Dihydroxy-isovalerate → H2O + 3-Methyl-2-oxobutanoate | cytosol | 4.2.1.9 | mkn:MKAN_16375 | -
3-CH3-2-OXOBUTANOATE-OH-CH3-XFER-RXN | H2O + 3-Methyl-2-oxobutanoate + 5-10-Methylenetetrahydrofolate ⇌ Tetrahydrofolate + 2-Dehydropantoate | cytosol | 2.1.2.11 | mkn:MKAN_03105 | -
(R)-Pantoate:NADP+ 2-oxidoreductase | Pantoate + NADP ⇌ 2-Dehydropantoate + NADPH + H+ | cytosol | 1.1.1.169 | mit:OCO_45110 or gtl:EP073_03675 or mnv:MNVI_36400 or mkn:MKAN_26355 | -
ATP:pantothenate 4'-phosphotransferase | Pantetheine + ATP ⇌ Phosphopantetheine + ADP + H+ | cytosol | 2.7.1.33, 2.7.1.34 | cms:CMS2660 or mkn:MKAN_08065 or mkn:MKAN_12395 | -
Pantetheine-Phosphate Adenylyltransferase | ATP + Phosphopantetheine → PPi + Dephospho-CoA | cytosol | 2.7.7.3 | mkn:MKAN_23745 | -
Dephospho-Coa Kinase | Dephospho-CoA + ATP → ADP + CoA + H+ | cytosol | 2.7.1.24 | mkn:MKAN_28035 | -
ATP:pantothenate 4'-phosphotransferase | PAN + ATP ⇌ 4-phosphopantothenate + ADP + H+ | cytosol | 2.7.1.33 | cms:CMS2660 or mkn:MKAN_08065 or mkn:MKAN_12395 | -
(R)-4'-Phosphopantothenate:L-Cysteine Ligase | 4-phosphopantothenate + CTP + L-Cysteine → PPi + CMP + 2 H+ + (R)-4'-Phosphopantothenoyl-L-cysteine | cytosol | 6.3.2.5 | mkn:MKAN_26645 | -
ATP:pantothenate 4'-phosphotransferase | N-Pantothenoylcysteine + ATP ⇌ (R)-4'-Phosphopantothenoyl-L-cysteine + ADP + H+ | cytosol | 2.7.1.33 | cms:CMS2660 or mkn:MKAN_08065 or mkn:MKAN_12395 | -
N-[(R)-4'-Phosphopantothenoyl]-L-cysteine carboxy-lyase | (R)-4'-Phosphopantothenoyl-L-cysteine + H+ → CO2 + Phosphopantetheine | cytosol | 4.1.1.36 | mkn:MKAN_26645 | -
CoA:apo-[acyl-carrier-protein] pantetheinephosphotransferase | apo-ACP + CoA ⇌ Adenosine 3-5-bisphosphate + ACP | cytosol | 2.7.8.-, 2.7.8.7 | mkn:MKAN_05765 or ahm:TL08_17625 | -

Subsystem: Pantothenate and CoA biosynthesis